model (MSBIDynamics/HMPV-Host-VBOF): Purine and Pyrimidine Biosynthesis
Organism: Homo sapiens
19 reactions and 16 genes.
The model file names no subsystems; reactions are grouped by the subsystem or pathway that their identifiers have in BiGG, VMH, KEGG or MetaCyc, so a group may be only a fragment of its pathway.

1. CTP synthase (glutamine) (CTPS2), EC 6.3.4.2
   ATP + L-Glutamine + H2O + UTP -> ADP + CTP + L-Glutamate + 2 H+ + Phosphate  (cytosol)
   Genes: CTPS2 or CTPS2

2. Dihydroorotase (DHORTS), EC 3.5.2.3
   (S)-Dihydroorotate + H2O <-> N-Carbamoyl-L-aspartate + H+  (cytosol)
   Genes: CAD

3. Aspartate carbamoyltransferase (ASPCT), EC 2.1.3.2
   L-Aspartate + Carbamoyl phosphate <-> N-Carbamoyl-L-aspartate + H+ + Phosphate  (cytosol)
   Genes: CAD

4. Orotidine-5'-phosphate decarboxylase (OMPDC), EC 4.1.1.23
   H+ + Orotidine 5'-phosphate -> CO2 + UMP  (cytosol)
   Genes: UMPS

5. Orotate phosphoribosyltransferase (ORPT), EC 2.4.2.10
   Orotidine 5'-phosphate + Diphosphate <-> Orotate + 5-Phospho-alpha-D-ribose 1-diphosphate  (cytosol)
   Genes: UMPS

6. Glutamine phosphoribosyldiphosphate amidotransferase (GLUPRT), EC 2.4.2.14
   L-Glutamine + H2O + 5-Phospho-alpha-D-ribose 1-diphosphate -> L-Glutamate + Diphosphate + 5-Phospho-beta-D-ribosylamine  (cytosol)
   Genes: PPAT

7. Phosphoribosylglycinamide synthase (PRAGSr), EC 6.3.4.13
   ATP + Glycine + 5-Phospho-beta-D-ribosylamine <-> ADP + N1-(5-Phospho-D-ribosyl)glycinamide + H+ + Phosphate  (cytosol)
   Genes: GART or GART

8. Phosphoribosylglycinamide formyltransferase (GARFT), EC 2.1.2.2
   10-Formyltetrahydrofolate + N1-(5-Phospho-D-ribosyl)glycinamide <-> N2-Formyl-N1-(5-phospho-D-ribosyl)glycinamide + H+ + 5,6,7,8-Tetrahydrofolate  (cytosol)
   Genes: GART or GART

9. Phosphoribosylformylglycinamidine synthase (PRFGS), EC 6.3.5.3
   ATP + N2-Formyl-N1-(5-phospho-D-ribosyl)glycinamide + L-Glutamine + H2O -> ADP + 2-(Formamido)-N1-(5-phospho-D-ribosyl)acetamidine + L-Glutamate + H+ + Phosphate  (cytosol)
   Genes: PFAS

10. Phosphoribosylaminoimidazole synthase (PRAIS), EC 6.3.3.1
   ATP + 2-(Formamido)-N1-(5-phospho-D-ribosyl)acetamidine -> ADP + 5-amino-1-(5-phospho-D-ribosyl)imidazole + 2 H+ + Phosphate  (cytosol)
   Genes: GART or GART

11. Phosphoribosylaminoimidazolecarboxamide formyltransferase (AICART), EC 2.1.2.3
   10-Formyltetrahydrofolate + 5-Amino-1-(5-Phospho-D-ribosyl)imidazole-4-carboxamide <-> 5-Formamido-1-(5-phospho-D-ribosyl)imidazole-4-carboxamide + 5,6,7,8-Tetrahydrofolate  (cytosol)
   Genes: ATIC

12. IMP cyclohydrolase (IMPC), EC 2.1.2.3, 3.5.4.10
   H2O + IMP <-> 5-Formamido-1-(5-phospho-D-ribosyl)imidazole-4-carboxamide  (cytosol)
   Genes: ATIC

13. Phosphoribosylaminoimidazolesuccinocarboxamide synthase (PRASCSi), EC 6.3.2.6
   5-amino-1-(5-phospho-D-ribosyl)imidazole-4-carboxylate + L-Aspartate + ATP <-> (S)-2-[5-Amino-1-(5-phospho-D-ribosyl)imidazole-4-carboxamido]succinate + ADP + H+ + Phosphate  (cytosol)
   Genes: PAICS

14. Adenylosuccinate lyase (ADSL2r), EC 4.3.2.2
   (S)-2-[5-Amino-1-(5-phospho-D-ribosyl)imidazole-4-carboxamido]succinate -> 5-Amino-1-(5-Phospho-D-ribosyl)imidazole-4-carboxamide + Fumarate  (cytosol)
   Genes: ADSL or ADSL

15. Adenylsuccinate lyase (ADSL1r), EC 4.3.2.2
   N6-(1,2-Dicarboxyethyl)-AMP -> AMP + Fumarate  (cytosol)
   Genes: ADSL or ADSL

16. Adenylosuccinate synthase (ADSS), EC 6.3.4.4
   L-Aspartate + GTP + IMP -> N6-(1,2-Dicarboxyethyl)-AMP + GDP + 2 H+ + Phosphate  (cytosol)
   Genes: ADSS1 or ADSS2 or ADSS1

17. GMP reductase (GMPR), EC 1.7.1.7
   GMP + 2 H+ + NADPH -> IMP + NADP+ + Ammonium  (cytosol)
   Genes: GMPR2 or GMPR2 or GMPR2 or GMPR

18. IMP dehydrogenase (IMPD), EC 1.1.1.205
   H2O + IMP + NAD+ -> H+ + NADH + Xanthosine 5'-phosphate  (cytosol)
   Genes: IMPDH2 or IMPDH1 or IMPDH1

19. GMP synthase (GMPS2), EC 6.3.5.2
   ATP + L-Glutamine + H2O + Xanthosine 5'-phosphate -> AMP + L-Glutamate + GMP + 2 H+ + Diphosphate  (cytosol)
   Genes: GMPS

Genes: ADSL, ADSS1, ADSS2, ATIC, CTPS2, CAD, GART, GMPR2, GMPR, GMPS, PPAT, IMPDH2, IMPDH1, UMPS, PAICS, PFAS